Methane metabolism in Anaerostipes hadrus 2 (metagenomic species pangenome msp_0554)
Subsystem of Gut microbiome atlas model msp_0554, a genome-scale metabolic model of Anaerostipes hadrus 2 (metagenomic species pangenome msp_0554). It holds 8 reactions.
The model file names no subsystems; reactions are grouped by the subsystem or pathway that their identifiers have in BiGG, VMH, KEGG or MetaCyc, so a group may be only a fragment of its pathway.

- NADH + Formaldehyde + H+ -> NAD + Methanol in the cytosol. methanol:NAD+ oxidoreductase (EC 1.1.1.244), no gene assigned.
- D-arabino-6-Phospho-hex-3-ulose <-> D-fructose-6-phosphate in the cytosol. rxn03644 (EC 5.-.-.-), no gene assigned.
- ATP + D-fructose-6-phosphate -> ADP + D-fructose-1,6-bisphosphate in the cytosol. ATP:D-fructose-6-phosphate 1-phosphotransferase (EC 2.7.1.11), no gene assigned.
- H2O + D-fructose-1,6-bisphosphate -> Phosphate + H+ + D-fructose-6-phosphate in the cytosol. D-Fructose-1,6-bisphosphate 1-phosphohydrolase (EC 3.1.3.11), no gene assigned.
- D-fructose-1,6-bisphosphate <-> Glycerone-phosphate + Glyceraldehyde3-phosphate in the cytosol. D-Fructose-1,6-bisphosphate D-glyceraldehyde-3-phosphate-lyase (EC 4.1.2.13), no gene assigned.
- Coenzyme F420 + H2 -> Reduced coenzyme F420 in the cytosol. Hydrogen:(acceptor) oxidoreductase (EC 1.12.98.1), no gene assigned.
- H2O + Formylmethanofuran <-> Formate + Methanofuran in the cytosol. rxn07849 (EC 1.2.99.5), no gene assigned.
- NADP + Formate -> NADPH + CO2 in the cytosol. Formate:NADP+ oxidoreductase (EC 1.2.1.43), no gene assigned.